Fatty acid degradation - Zymomonas mobilis subsp. mobilis ZM4
KEGG pathway zmo00071
Organism: Zymomonas mobilis subsp. mobilis ZM4 (Prokaryotes > Bacteria > Alphaproteobacteria > Zymomonas)
Genes are placed on KEGG's reference pathway by orthology. The organism may not use every step.
Class: Metabolism > Lipid metabolism

## Reactions
* Palmitoyl-CoA => trans-Hexadec-2-enoyl-CoA. Palmitoyl-CoA + FAD <=> trans-Hexadec-2-enoyl-CoA + FADH2 (R01279, EC 1.3.8.7). Catalysed by acyl-CoA dehydrogenase: ZMO0485.
* Tetradecanoyl-CoA => trans-Tetradec-2-enoyl-CoA. Tetradecanoyl-CoA + FAD <=> trans-Tetradec-2-enoyl-CoA + FADH2 (R03990, EC 1.3.8.7). Catalysed by acyl-CoA dehydrogenase: ZMO0485.
* Lauroyl-CoA => 2-trans-Dodecenoyl-CoA. Lauroyl-CoA + FAD <=> 2-trans-Dodecenoyl-CoA + FADH2 (R03857, EC 1.3.8.7). Catalysed by acyl-CoA dehydrogenase: ZMO0485.
* Decanoyl-CoA => trans-Dec-2-enoyl-CoA. Decanoyl-CoA + FAD <=> trans-Dec-2-enoyl-CoA + FADH2 (R04754, EC 1.3.8.7). Catalysed by acyl-CoA dehydrogenase: ZMO0485.
* Octanoyl-CoA => trans-Oct-2-enoyl-CoA. Octanoyl-CoA + FAD <=> trans-Oct-2-enoyl-CoA + FADH2 (R03777, EC 1.3.8.7). Catalysed by acyl-CoA dehydrogenase: ZMO0485.
* Hexanoyl-CoA => trans-Hex-2-enoyl-CoA. Hexanoyl-CoA + FAD <=> trans-Hex-2-enoyl-CoA + FADH2 (R04751, EC 1.3.8.7). Catalysed by acyl-CoA dehydrogenase: ZMO0485.
* Butanoyl-CoA => Crotonoyl-CoA. Butanoyl-CoA + FAD <=> FADH2 + Crotonoyl-CoA (R01175, EC 1.3.8.7). Catalysed by acyl-CoA dehydrogenase: ZMO0485.
* Primary alcohol <=> Aldehyde. Primary alcohol + NAD+ <=> Aldehyde + NADH + H+ (R00623, EC 1.1.1.1). Catalysed by S-(hydroxymethyl)glutathione dehydrogenase / alcohol dehydrogenase: ZMO1722; alcohol dehydrogenase, propanol-preferring: ZMO1236; alcohol dehydrogenase: ZMO1596.
